Cell wall biosynthesis in Staphylococcus aureus subsp aureus T0131
Subsystem of AGORA2 Staphylococcus aureus subsp aureus T0131, a genome-scale metabolic model of Staphylococcus aureus subsp aureus T0131, version 2.01. It holds 74 reactions and 32 genes.

- N-Acetyl-beta-D-mannosaminyl-1,4-N-acetyl-D- glucosaminyldiphosphoundecaprenol + 45 CDPglycerol <-> 45 CMP + 45 H+ + Prenol-45n teichoic acid in the cytosol. CDP-glycerol polyglycerophosphate glycerophosphotransferase, encoded by unknown gene and SAT0131_RS03405.
- 45 D-alanine + 45 ATP + Prenol-45n teichoic acid -> 45 AMP + 45 H2O + 45 Diphosphate + Prenol-45n teichoic acid-alanine substituted in the cytosol. D-alanine-polyphosphoribitol ligase, encoded by SAT0131_RS04715 and SAT0131_RS04700 and SAT0131_RS04705 and SAT0131_RS04710.
- Peptidoglycan polymer (n-1 subunits) + Prenol-45n teichoic acid-alanine substituted <-> glycerol teichoic acid (n=45), linked, D-ala substituted + Undecaprenyl phosphate in the cytosol. Teichoic acid D-alanine substituted export, encoded by (SAT0131_RS03400 or SAT0131_RS09960) and (SAT0131_RS03395 or SAT0131_RS09965).
- UDP-N-acetyl-alpha-D-glucosamine(2-) + Undecaprenyl phosphate -> UMP + Undecaprenyl diphospho N-acetyl-glucosamine in the cytosol. UDP-N-acetylglucosamine:undecaprenylphosphate N-acetylglucosamine -1-phosphate transferase (EC 2.7.8.33), encoded by SAT0131_RS03990.
- H2O + 30 UDP-N-acetyl-D-galactosamine(2-) + 30 UDPglucose <-> minor teichoic acid (acetylgalactosamine glucose phosphate, n=30) + 30 UDP + 30 UMP in the cytosol. Minor teichoic acid synthesis (n=30), no gene assigned.
- 45 UDP-N-acetyl-D-galactosamine(2-) + 45 UDP-D-glucuronate <-> 45 H+ + teichuronic acid (GlcA + GalNac, 45 repeating unit) + 45 UDP + 45 UMP in the cytosol. teichuronic acid n=45 unlinked GalNAc-GlcA repeated, encoded by unknown genes and SAT0131_RS00535 and unknown genes.
- UDP-N-acetylmuramoyl-L-alanyl-gamma-D-glutamyl-L-lysyl-D-alanyl-D-alanine + Undecaprenyl phosphate -> Undecaprenyl-diphospho-N-acetylmuramoyl-L-alanyl-gamma-D-glutamyl-L-lysyl-D-alanyl-D-alanine + UMP in the cytosol. phospho-N-acetylmuramoyl-pentapeptide-transferase (gamma-glutamate) (EC 2.7.8.13), encoded by SAT0131_RS06050.
- Undecaprenyl-diphospho-N-acetylmuramoyl-L-alanyl-gamma-D-glutamyl-L-lysyl-D-alanyl-D-alanine + UDP-N-acetyl-alpha-D-glucosamine(2-) -> H+ + Undecaprenyl-diphospho-N-acetylmuramoyl-(N-acetylglucosamine)-L-alanyl-gamma-D-glutamyl-L-lysyl-D-alanyl-D-alanine + UDP in the cytosol. UDP-N-acetylglucosamine-N-acetylmuramyl-(pentapeptide)pyrophosphoryl-undecaprenol N-acetylglucosamine transferase (EC 2.4.1.227), encoded by SAT0131_RS07360.
- ATP + Ammonium + Undecaprenyl-diphospho-N-acetylmuramoyl-(N-acetylglucosamine)-L-alanyl-gamma-D-glutamyl-L-lysyl-D-alanyl-D-alanine -> ADP + H+ + phosphate + Undecaprenyl-diphospho-N-acetylmuramoyl-(N-acetylglucosamine)-L-alanyl-D-isoglutaminyl-L-lysyl-D-alanyl-D-alanine in the cytosol. glutamine synthetase (uaaGgla) (EC 6.3.1.2), encoded by SAT0131_RS06700.
- Undecaprenyl phosphate + UDP-N-acetylmuramoyl-L-alanyl-D-glutamyl-meso-2,6-diaminopimeloyl-D-alanyl-D-alanine -> Undecaprenyl-diphospho-N-acetylmuramoyl-L-alanyl-D-glutamyl-meso-2,6-diaminopimeloyl-D-alanyl-D-alanine + UMP in the cytosol. phospho-N-acetylmuramoyl-pentapeptide-transferase (meso-2,6-diaminopimelate) (EC 2.7.8.13), encoded by SAT0131_RS06050.
- UDP-N-acetyl-alpha-D-glucosamine(2-) + Undecaprenyl-diphospho-N-acetylmuramoyl-L-alanyl-D-glutamyl-meso-2,6-diaminopimeloyl-D-alanyl-D-alanine -> H+ + Undecaprenyl-diphospho-N-acetylmuramoyl-(N-acetylglucosamine)-L-ala-D-glu-meso-2,6-diaminopimeloyl-D-ala-D-ala + UDP in the cytosol. UDP-N-acetylglucosamine-N-acetylmuramyl-(pentapeptide)pyrophosphoryl-undecaprenol N-acetylglucosamine transferase (EC 2.4.1.227), encoded by SAT0131_RS07360.
- ATP + Ammonium + Undecaprenyl-diphospho-N-acetylmuramoyl-(N-acetylglucosamine)-L-ala-D-glu-meso-2,6-diaminopimeloyl-D-ala-D-ala -> ADP + H+ + phosphate + Undecaprenyl-diphospho-N-acetylmuramoyl-(N-acetylglucosamine)-L-alanyl-D-glutaminyl-meso-2,6-diaminopimeloyl-D-alanyl-D-alanine in the cytosol. glutamine synthetase (uaagmda) (EC 6.3.1.2), encoded by SAT0131_RS06700.
- Peptidoglycan polymer (n-1 subunits) + H+ + Undecaprenyl-diphospho-N-acetylmuramoyl-(N-acetylglucosamine)-L-ala-D-glu-meso-2,6-diaminopimeloyl-D-ala-D-ala -> Peptidoglycan polymer (n subunits) + CO2 + Undecaprenyl diphosphate in the cytosol. Peptidoglycan subunit synthesis, encoded by SAT0131_RS07535 or SAT0131_RS09005.
- H2O + Undecaprenyl diphosphate -> H+ + phosphate + Undecaprenyl phosphate in the cytosol. undecaprenyl-diphosphatase (EC 3.6.1.27), encoded by SAT0131_RS03640.
- Peptidoglycan polymer (n-1 subunits) + Prenol-45n teichoic acid-glucose substituted <-> glycerol teichoic acid (n=45), linked, glucose substituted + Undecaprenyl phosphate in the cytosol. Teichoic acid glucose substituted export, encoded by (SAT0131_RS03395 or SAT0131_RS09965) and (SAT0131_RS03400 or SAT0131_RS09960).
- Peptidoglycan polymer (n-1 subunits) + Prenol-45n teichoic acid <-> glycerol teichoic acid (n=45), linked, unsubstituted + Undecaprenyl phosphate in the cytosol. Teichoic acid unsubstituted export, encoded by (SAT0131_RS03395 or SAT0131_RS09965) and (SAT0131_RS03400 or SAT0131_RS09960).
- Prenol-45n teichoic acid + 45 UDPglucose <-> 45 H+ + Prenol-45n teichoic acid-glucose substituted + 45 UDP in the cytosol. Polyglycerol-phosphate alpha-glucosyltransferase, encoded by SAT0131_RS03015 or SAT0131_RS03010 or SAT0131_RS05245.
- Acetyl-CoA + D-Glucosamine 1-phosphate -> N-Acetyl-D-glucosamine 1-phosphate + CoA + H+ in the cytosol. glucosamine-1-phosphate N-acetyltransferase (EC 2.3.1.157), encoded by 1006543.3.500_5_4.peg.
- ATP + Ammonium + Undecaprenyl-diphospho-N-acetylmuramoyl-(N-acetylglucosamine)-L-alanyl-D-glutamyl-L-lysyl-D-alanyl-D-alanine -> ADP + H+ + phosphate + Undecaprenyl-diphospho-N-acetylmuramoyl-(N-acetylglucosamine)-L-alanyl-D-glutaminyl-L-lysyl-D-alanyl-D-alanine in the cytosol. glutamine synthetase (uaaAgld) (EC 6.3.1.2), encoded by SAT0131_RS06700.
- Glycerol 3-phosphate + fa6coa,Iso-C16:0 CoA Isohexadecanoyl-CoA <-> 1-hexadecanoyl-sn-glycerol 3-phosphate + CoA in the cytosol. Hexadecanoyl(palmitoyl)-glycerol-3-phosphate O-acyltransferase, encoded by SAT0131_RS07000 and SAT0131_RS06285.
- 1,2-Diisoheptadecanoyl-sn-glycerol + UDPglucose <-> H+ + Monoglucosyl-1,2 diisoheptadecanoylglycerol + UDP in the cytosol. isoheptadecanoyl-UDP-glucosyltransferase (monoglucosyl), encoded by SAT0131_RS05135.
- Monoglucosyl-1,2 diisoheptadecanoylglycerol + UDPglucose <-> Diglucosyl-1,2 diisoheptadecanoylglycerol + H+ + UDP in the cytosol. isoheptadecanoyl-UDP-glucosyltransferase (diglucosyl), encoded by SAT0131_RS05135.
- 24 CDPglycerol + Diglucosyl-1,2 diisoheptadecanoylglycerol <-> 24 CMP + 24 H+ + Isoheptadecanoyllipoteichoic acid (n=24), linked, unsubstituted in the cytosol. isoheptadecanoyl-lipoteichoic acid synthesis (n=24), linked, unsubstituted (EC 2.7.8.12), no gene assigned.
- Isoheptadecanoyllipoteichoic acid (n=24), linked, unsubstituted + 24 UDPglucose <-> 24 H+ + Isoheptadecanoyllipoteichoic acid (n=24), linked, glucose substituted + 24 UDP in the cytosol. Isoheptadecanoyl-lipoteichoic acid synthesis n=24 linked glucose substituted, encoded by SAT0131_RS05245 or SAT0131_RS03015 or SAT0131_RS03010.
- 24 D-alanine + 24 ATP + Isoheptadecanoyllipoteichoic acid (n=24), linked, unsubstituted -> 24 AMP + 24 H2O + Isoheptadecanoyllipoteichoic acid (n=24), linked, D-alanine substituted + 24 Diphosphate in the cytosol. Isoheptadecanoyl-lipoteichoic acid synthesis n=24 unlinked D-alanine substituted, encoded by SAT0131_RS04715.
- Isoheptadecanoyllipoteichoic acid (n=24), linked, unsubstituted + 24 UDP-N-acetyl-alpha-D-glucosamine(2-) <-> 24 H+ + Isoheptadecanoyllipoteichoic acid (n=24), linked, N-acetyl-D-glucosamine + 24 UDP in the cytosol. isoheptadecanoyl-lipoteichoic acid synthesis (n=24), linked, N-acetylglucosamine substituted (EC 2.7.8.-), encoded by SAT0131_RS03990.
- 1,2-Diisopentadecanoyl-sn-glycerol + UDPglucose <-> H+ + Monoglucosyl-1,2 diisopentadecanoylglycerol + UDP in the cytosol. isopentadecanoyl-UDP-glucosyltransferase (monoglucosyl), encoded by SAT0131_RS05135.
- Monoglucosyl-1,2 diisopentadecanoylglycerol + UDPglucose <-> Diglucosyl-1,2 diisopentadecanoylglycerol + H+ + UDP in the cytosol. isopentadecanoyl-UDP-glucosyltransferase (diglucosyl), encoded by SAT0131_RS05135.
- 1,2-Diisotetradecanoyl-sn-glycerol + UDPglucose <-> H+ + Monoglucosyl-1,2 diisotetradecanoylglycerol + UDP in the cytosol. isotetradecanoyl-UDP-glucosyltransferase (monoglucosyl), encoded by SAT0131_RS05135.
- Monoglucosyl-1,2 diisotetradecanoylglycerol + UDPglucose <-> Diglucosyl-1,2 diisotetradecanoylglycerol + H+ + UDP in the cytosol. isotetradecanoyl-UDP-glucosyltransferase (diglucosyl), encoded by SAT0131_RS05135.
- 1,2-Diisohexadecanoyl-sn-glycerol + UDPglucose <-> H+ + Monoglucosyl-1,2 diisohexadecanoylglycerol + UDP in the cytosol. isohexadecanoyl-UDP-glucosyltransferase (monoglucosyl), encoded by SAT0131_RS05135.
- Monoglucosyl-1,2 diisohexadecanoylglycerol + UDPglucose <-> Diglucosyl-1,2 diisohexadecanoylglycerol + H+ + UDP in the cytosol. isohexadecanoyl-UDP-glucosyltransferase (diglucosyl), encoded by SAT0131_RS05135.
- 1,2-Diacyl-sn-glycerol (ditetradecanoyl, n-C14:0) + UDPglucose <-> H+ + Monoglucosyl-1,2 dimyristoylglycerol + UDP in the cytosol. Myristoyl-UDP-glucosyltransferase monoglucosyl, encoded by SAT0131_RS05135.
- Monoglucosyl-1,2 dimyristoylglycerol + UDPglucose <-> Diglucosyl-1,2 dimyristoylglycerol + H+ + UDP in the cytosol. Myristoyl-UDP-glucosyltransferase diglucosyl, encoded by SAT0131_RS05135.
- D-Glucosamine 1-phosphate <-> D-Glucosamine 6-phosphate in the cytosol. phosphoglucosamine mutase (EC 5.4.2.10), encoded by 1006543.3.2140_3.peg or 1006543.3.2470_3.peg.
- 1,2-Diacyl-sn-glycerol (dihexadecanoyl, n-C16:0) + UDPglucose <-> H+ + Monoglucosyl-1,2 dipalmitoylglycerol + UDP in the cytosol. Palmitoyl-UDP-glucosyltransferase monoglucosyl, encoded by SAT0131_RS05135.
- Monoglucosyl-1,2 dipalmitoylglycerol + UDPglucose <-> Diglucosyl-1,2 dipalmitoylglycerol + H+ + UDP in the cytosol. Palmitoyl-UDP-glucosyltransferase diglucosyl, encoded by SAT0131_RS05135.
- Glycerol 3-phosphate + Stearoyl-CoA (n-C18:0CoA) -> 1-octadecanoyl-sn-glycerol 3-phosphate + CoA in the cytosol. Stearoyl-glycerol-3-phosphate O-acyltransferase, encoded by SAT0131_RS06285 and SAT0131_RS07000.
- 1,2-Diacyl-sn-glycerol (dioctadecanoyl, n-C18:0) + UDPglucose -> H+ + Monoglucosyl-1,2 distearoylglycerol + UDP in the cytosol. Stearoyl-UDP-glucosyltransferase monoglucosyl, encoded by SAT0131_RS05135.
- Monoglucosyl-1,2 distearoylglycerol + UDPglucose -> Diglucosyl-1,2 distearoylglycerol + H+ + UDP in the cytosol. Stearoyl-UDP-glucosyltransferase diglucosyl, encoded by SAT0131_RS05135.
- 24 CDPglycerol + Diglucosyl-1,2 distearoylglycerol <-> 24 CMP + 24 H+ + Stearoyllipoteichoic acid (n=24), linked, unsubstituted in the cytosol. stearoyl-lipoteichoic acid synthesis (n=24), linked, unsubstituted (EC 2.7.8.12), no gene assigned.
- Stearoyllipoteichoic acid (n=24), linked, unsubstituted + 24 UDPglucose <-> 24 H+ + Stearoyllipoteichoic acid (n=24), linked, glucose substituted + 24 UDP in the cytosol. Stearoyl-lipoteichoic acsd synthesis n=24 linked glucose substituted, encoded by SAT0131_RS05245 or SAT0131_RS03010 or SAT0131_RS03015.
- 24 D-alanine + 24 ATP + Stearoyllipoteichoic acid (n=24), linked, unsubstituted -> 24 AMP + 24 H2O + 24 Diphosphate + Stearoyllipoteichoic acid (n=24), linked, D-alanine substituted in the cytosol. Stearoyl-lipoteichoic acid synthesis n=24 unlinked D-alanine substituted, encoded by SAT0131_RS04715.
- Stearoyllipoteichoic acid (n=24), linked, unsubstituted + 24 UDP-N-acetyl-alpha-D-glucosamine(2-) <-> 24 H+ + Stearoyllipoteichoic acid (n=24), linked, N-acetyl-D-glucosamine + 24 UDP in the cytosol. stearoyl-lipoteichoic acid synthesis (n=24), linked, N-acetylglucosamine substituted (EC 2.7.8.-), encoded by SAT0131_RS03990.
- Glycerol 3-phosphate + Tetradecanoyl-CoA (n-C14:0CoA) <-> 1-tetradecanoyl-sn-glycerol 3-phosphate + CoA in the cytosol. Tetradecanoyl-CoA(myristoyl)-glycerol-3-phosphate O-acyltransferase, encoded by SAT0131_RS06285 and SAT0131_RS07000.
- 24 CDPglycerol + Diglucosyl-1,2 dianteisoheptadecanoylglycerol <-> Anteisoheptadecanoyllipoteichoic acid (n=24), linked, unsubstituted + 24 CMP + 24 H+ in the cytosol. anteisoheptadecanoyl-lipoteichoic acid synthesis (n=24), linked, unsubstituted (EC 2.7.8.12), no gene assigned.
- Anteisoheptadecanoyllipoteichoic acid (n=24), linked, unsubstituted + 24 UDPglucose <-> Anteisoheptadecanoyllipoteichoic acid (n=24), linked, glucose substituted + 24 H+ + 24 UDP in the cytosol. Anteisoheptadecanoyl-lipoteichoic acid synthesis n=24 linked glucose substituted, encoded by SAT0131_RS05245 or SAT0131_RS03015 or SAT0131_RS03010.
- Anteisoheptadecanoyllipoteichoic acid (n=24), linked, unsubstituted + 24 D-alanine + 24 ATP -> Anteisoheptadecanoyllipoteichoic acid (n=24), linked, D-alanine substituted + 24 AMP + 24 H2O + 24 Diphosphate in the cytosol. Anteisoheptadecanoyl-lipoteichoic acid synthesis n=24 unlinked D-alanine substituted, encoded by SAT0131_RS04715.
- Anteisoheptadecanoyllipoteichoic acid (n=24), linked, unsubstituted + 24 UDP-N-acetyl-alpha-D-glucosamine(2-) <-> Anteisoheptadecanoyllipoteichoic acid (n=24), linked, N-acetyl-D-glucosamine + 24 H+ + 24 UDP in the cytosol. anteisoheptadecanoyl-lipoteichoic acid synthesis (n=24), linked, N-acetylglucosamine substituted (EC 2.7.8.-), encoded by SAT0131_RS03990.
- Myristoyllipoteichoic acid (n=24), linked, unsubstituted + 24 UDPglucose <-> 24 H+ + Myristoyllipoteichoic acid (n=24), linked, glucose substituted + 24 UDP in the cytosol. Myristoyl-lipoteichoic acid synthesis n=24 linked glucose substituted, encoded by SAT0131_RS03015 or SAT0131_RS03010 or SAT0131_RS05245.
- Palmitoyllipoteichoic acid (n=24), linked, unsubstituted + 24 UDPglucose <-> 24 H+ + Palmitoyllipoteichoic acid (n=24), linked, glucose substituted + 24 UDP in the cytosol. Palmitoyl-lipoteichoic acid synthesis n=24 linked glucose substituted, encoded by SAT0131_RS05245 or SAT0131_RS03015 or SAT0131_RS03010.
- Anteisopentadecanoyllipoteichoic acid (n=24), linked, unsubstituted + 24 UDPglucose <-> Anteisopentadecanoyllipoteichoic acid (n=24), linked, glucose substituted + 24 H+ + 24 UDP in the cytosol. Anteisopentadecanoyl-lipoteichoic acid synthesis n=24 linked glucose substituted, encoded by SAT0131_RS05245 or SAT0131_RS03010 or SAT0131_RS03015.
- Isotetradecanoyllipoteichoic acid (n=24), linked, unsubstituted + 24 UDPglucose <-> 24 H+ + Isotetradecanoyllipoteichoic acid (n=24), linked, glucose substituted + 24 UDP in the cytosol. Isotetradecanoyl-lipoteichoic acid synthesis n=24 linked glucose substituted, encoded by SAT0131_RS03010 or SAT0131_RS03015 or SAT0131_RS05245.
- Isopentadecanoyllipoteichoic acid (n=24), linked, unsubstituted + 24 UDPglucose <-> 24 H+ + Isopentadecanoyllipoteichoic acid (n=24), linked, glucose substituted + 24 UDP in the cytosol. Isopentadecanoyl-lipoteichoic acid synthesis n=24 linked glucose substituted, encoded by SAT0131_RS05245 or SAT0131_RS03015 or SAT0131_RS03010.
- Isohexadecanoyllipoteichoic acid (n=24), linked, unsubstituted + 24 UDPglucose <-> 24 H+ + Isohexadecanoyllipoteichoic acid (n=24), linked, glucose substituted + 24 UDP in the cytosol. Isohexadecanoyl-lipoteichoic acid synthesis n=24 linked glucose substituted, encoded by SAT0131_RS05245 or SAT0131_RS03010 or SAT0131_RS03015.
- 24 D-alanine + 24 ATP + Myristoyllipoteichoic acid (n=24), linked, unsubstituted -> 24 AMP + 24 H2O + Myristoyllipoteichoic acid (n=24), linked, D-alanine substituted + 24 Diphosphate in the cytosol. Myristoyl-lipoteichoic acid synthesis n=24 unlinked D-alanine substituted, encoded by SAT0131_RS04715.
- 24 D-alanine + 24 ATP + Palmitoyllipoteichoic acid (n=24), linked, unsubstituted -> 24 AMP + 24 H2O + Palmitoyllipoteichoic acid (n=24), linked, D-alanine substituted + 24 Diphosphate in the cytosol. Palmitoyl-lipoteichoic acid synthesis n=24 unlinked D-alanine substituted, encoded by SAT0131_RS04715.
- Anteisopentadecanoyllipoteichoic acid (n=24), linked, unsubstituted + 24 D-alanine + 24 ATP -> Anteisopentadecanoyllipoteichoic acid (n=24), linked, D-alanine substituted + 24 AMP + 24 H2O + 24 Diphosphate in the cytosol. Anteisopentadecanoyl-lipoteichoic acid synthesis n=24 unlinked D-alanine substituted, encoded by SAT0131_RS04715.
- 24 D-alanine + 24 ATP + Isotetradecanoyllipoteichoic acid (n=24), linked, unsubstituted -> 24 AMP + 24 H2O + Isotetradecanoyllipoteichoic acid (n=24), linked, D-alanine substituted + 24 Diphosphate in the cytosol. Isotetradecanoyl-lipoteichoic acid synthesis n=24 unlinked D-alanine substituted, encoded by SAT0131_RS04715.
- 24 D-alanine + 24 ATP + Isopentadecanoyllipoteichoic acid (n=24), linked, unsubstituted -> 24 AMP + 24 H2O + Isopentadecanoyllipoteichoic acid (n=24), linked, D-alanine substituted + 24 Diphosphate in the cytosol. Isopentadecanoyl-lipoteichoic acid synthesis n=24 unlinked D-alanine substituted, encoded by SAT0131_RS04715.
- 24 D-alanine + 24 ATP + Isohexadecanoyllipoteichoic acid (n=24), linked, unsubstituted -> 24 AMP + 24 H2O + Isohexadecanoyllipoteichoic acid (n=24), linked, D-alanine substituted + 24 Diphosphate in the cytosol. Isohexadecanoyl-lipoteichoic acid synthesis n=24 unlinked D-alanine substituted, encoded by SAT0131_RS04715.
- Myristoyllipoteichoic acid (n=24), linked, unsubstituted + 24 UDP-N-acetyl-alpha-D-glucosamine(2-) <-> 24 H+ + Myristoyllipoteichoic acid (n=24), linked, N-acetyl-D-glucosamine + 24 UDP in the cytosol. myristoyl-lipoteichoic acid synthesis (n=24), linked, N-acetylglucosamine substituted (EC 2.7.8.-), encoded by SAT0131_RS03990.
- Palmitoyllipoteichoic acid (n=24), linked, unsubstituted + 24 UDP-N-acetyl-alpha-D-glucosamine(2-) <-> 24 H+ + Palmitoyllipoteichoic acid (n=24), linked, N-acetyl-D-glucosamine + 24 UDP in the cytosol. palmitoyl-lipoteichoic acid synthesis (n=24), linked, N-acetylglucosamine substituted (EC 2.7.8.-), encoded by SAT0131_RS03990.
- Anteisopentadecanoyllipoteichoic acid (n=24), linked, unsubstituted + 24 UDP-N-acetyl-alpha-D-glucosamine(2-) <-> Anteisopentadecanoyllipoteichoic acid (n=24), linked, N-acetyl-D-glucosamine + 24 H+ + 24 UDP in the cytosol. anteisopentadecanoyl-lipoteichoic acid synthesis (n=24), linked, N-acetylglucosamine substituted (EC 2.7.8.-), encoded by SAT0131_RS03990.
- Isotetradecanoyllipoteichoic acid (n=24), linked, unsubstituted + 24 UDP-N-acetyl-alpha-D-glucosamine(2-) <-> 24 H+ + Isotetradecanoyllipoteichoic acid (n=24), linked, N-acetyl-D-glucosamine + 24 UDP in the cytosol. isotetradecanoyl-lipoteichoic acid synthesis (n=24), linked, N-acetylglucosamine substituted (EC 2.7.8.-), encoded by SAT0131_RS03990.
- Isopentadecanoyllipoteichoic acid (n=24), linked, unsubstituted + 24 UDP-N-acetyl-alpha-D-glucosamine(2-) <-> 24 H+ + Isopentadecanoyllipoteichoic acid (n=24), linked, N-acetyl-D-glucosamine + 24 UDP in the cytosol. isopentadecanoyl-lipoteichoic acid synthesis (n=24), linked, N-acetylglucosamine substituted (EC 2.7.8.-), encoded by SAT0131_RS03990.
- Isohexadecanoyllipoteichoic acid (n=24), linked, unsubstituted + 24 UDP-N-acetyl-alpha-D-glucosamine(2-) <-> 24 H+ + Isohexadecanoyllipoteichoic acid (n=24), linked, N-acetyl-D-glucosamine + 24 UDP in the cytosol. isohexadecanoyl-lipoteichoic acid synthesis (n=24), linked, N-acetylglucosamine substituted (EC 2.7.8.-), encoded by SAT0131_RS03990.
- H+ + NADPH + UDP-N-acetyl-3-O-(1-carboxyvinyl)-D-glucosamine -> NADP+ + UDP-N-acetylmuramate in the cytosol. UDP-N-acetylenolpyruvoylglucosamine reductase (EC 1.1.1.158), encoded by SAT0131_RS03945.
- L-alanine + ATP + UDP-N-acetylmuramate -> ADP + H+ + phosphate + UDP-N-acetylmuramoyl-L-alanine in the cytosol. UDP-N-acetylmuramoyl-L-alanine synthetase (EC 6.3.2.8), encoded by SAT0131_RS09075.
- ATP + D-Glutamate + UDP-N-acetylmuramoyl-L-alanine -> ADP + H+ + phosphate + UDP-N-acetylmuramoyl-L-alanyl-D-glutamate in the cytosol. UDP-N-acetylmuramoyl-L-alanyl-D-glutamate synthetase (EC 6.3.2.9), encoded by SAT0131_RS06055.
- meso-2,6-Diaminoheptanedioate + ATP + UDP-N-acetylmuramoyl-L-alanyl-D-glutamate -> ADP + H+ + phosphate + UDP-N-acetylmuramoyl-L-alanyl-D-gamma-glutamyl-meso-2,6-diaminopimelate in the cytosol. UDP-N-acetylmuramoyl-L-alanyl-D-glutamyl-meso-2,6-diaminopimelate synthetase (EC 6.3.2.13), no gene assigned.
- D-Alanyl-D-alanine + ATP + UDP-N-acetylmuramoyl-L-alanyl-D-gamma-glutamyl-meso-2,6-diaminopimelate -> ADP + H+ + phosphate + UDP-N-acetylmuramoyl-L-alanyl-D-glutamyl-meso-2,6-diaminopimeloyl-D-alanyl-D-alanine in the cytosol. UDP-N-acetylmuramoyl-L-alanyl-D-glutamyl-meso-2,6-diaminopimeloyl-D-alanyl-D-alanine synthetase (EC 6.3.2.15), no gene assigned.
- Farnesyl diphosphate + 8 Isopentenyl diphosphate -> 8 Diphosphate + Undecaprenyl diphosphate in the cytosol. Undecaprenyl diphosphate synthase (EC 2.5.1.31), encoded by SAT0131_RS06460.
- 2-Octaprenyl-6-methoxy-1,4-benzoquinone + S-Adenosyl-L-methionine -> 2-Octaprenyl-3-methyl-6-methoxy-1,4-benzoquinone + S-Adenosyl-L-homocysteine + H+ in the cytosol. URFGTT (EC 2.1.1.-), encoded by 1006543.3.1439_13.peg or 1006543.3.239_13.peg.